One subsystem of AGORA2 Staphylococcus aureus A9754, a genome-scale metabolic model of Staphylococcus aureus A9754, version 2.01: 9 reactions and 8 genes.

1. acetyl-CoA C-acyltransferase (butanoyl-CoA) (r), EC 2.3.1.16
   Acetyl-CoA + Butanoyl-CoA <-> 3-Oxohexanoyl-CoA + CoA  (cytosol)
   Genes: (SKAG_RS14815 or SKAG_RS10755 or SKAG_RS11045) or (SKAG_RS14815 or SKAG_RS11045)

2. acetyl-CoA C-acyltransferase (hexanoyl-CoA) (r), EC 2.3.1.16
   Acetyl-CoA + Hexanoyl-CoA (n-C6:0CoA) <-> 3-Oxooctanoyl-CoA + CoA  (cytosol)
   Genes: SKAG_RS11045 or SKAG_RS10755 or SKAG_RS14815

3. acetyl-CoA C-acyltransferase (octanoyl-CoA) (r), EC 2.3.1.16
   Acetyl-CoA + Octanoyl-CoA (n-C8:0CoA) <-> 3-Oxodecanoyl-CoA + CoA  (cytosol)
   Genes: SKAG_RS14815 or SKAG_RS10755 or SKAG_RS11045

4. acetyl-CoA C-acyltransferase (decanoyl-CoA) (r), EC 2.3.1.16
   Acetyl-CoA + Decanoyl-CoA (n-C10:0CoA) <-> 3-Oxododecanoyl-CoA + CoA  (cytosol)
   Genes: SKAG_RS14815 or SKAG_RS10755 or SKAG_RS11045

5. acetyl-CoA C-acyltransferase (dodecanoyl-CoA) (r), EC 2.3.1.16
   Acetyl-CoA + Dodecanoyl-CoA (n-C12:0CoA) <-> 3-Oxotetradecanoyl-CoA + CoA  (cytosol)
   Genes: SKAG_RS11045 or SKAG_RS10755 or SKAG_RS14815

6. acetyl-CoA C-acyltransferase (tetradecanoyl-CoA) (r), EC 2.3.1.16
   Acetyl-CoA + Tetradecanoyl-CoA (n-C14:0CoA) <-> 3-oxopalmitoyl-CoA(4-) + CoA  (cytosol)
   Genes: SKAG_RS14815 or SKAG_RS10755 or SKAG_RS11045

7. Acetyl Coenzyme A Carboxylase, EC 6.4.1.2
   Acetyl-CoA + ATP + Bicarbonate -> ADP + H+ + Malonyl-CoA + phosphate  (cytosol)
   Genes: SKAG_RS08175 or SKAG_RS08180

8. Malonyl Coenzyme A-Acp Transacylase, EC 2.3.1.85
   acyl carrier protein + Malonyl-CoA <-> CoA + Malonyl-[acyl-carrier protein]  (cytosol)
   Genes: SKAG_RS06155

9. Acetyl Coenzyme A Acp Transacylase, EC 2.3.1.38
   acyl carrier protein + Acetyl-CoA <-> Acetyl-ACP + CoA  (cytosol)
   Genes: SKAG_RS04910 and SKAG_RS04905

Subsystem: Fatty acid oxidation